Published model iAbaylyiV4: Cysteine and methionine metabolism
Organism: Acinetobacter baylyi ADP1
1 reaction and 1 gene.
The model file names no subsystems; reactions are grouped by the subsystem or pathway that their identifiers have in BiGG, VMH, KEGG or MetaCyc, so a group may be only a fragment of its pathway.

1. d-cysteine desulfhydrase
   d-cysteine + h2o => nh4+ + h2s + pyruvate  (cytosol)
   Genes: ACIAD_RS03450 [ACIAD0753]